Heme synthesis in Blautia nov ERR1022338
Subsystem of AGORA2 Blautia nov ERR1022338, a genome-scale metabolic model of Blautia nov ERR1022338, version 2.01. It holds 5 reactions and 5 genes.

- Coproporphyrinogen III + 2 proton + O2 -> 2 Carbon dioxide + 2 Water + Protoporphyrinogen IX in the cytosol. Coproporphyrinogen Oxidase (O2 Required) (EC 1.3.3.3), encoded by ERR1022338.contigs.RAST.CDS.2808.
- L-Glutamate 1-semialdehyde <-> 5-Amino-4-oxopentanoate in the cytosol. glutamate-1-semialdehyde aminotransferase (EC 5.4.3.8), encoded by ERR1022338.contigs.RAST.CDS.1362.
- 2 5-Amino-4-oxopentanoate -> 2 Water + proton + Porphobilinogen in the cytosol. Porphobilinogen Synthase (EC 4.2.1.24), encoded by ERR1022338.contigs.RAST.CDS.1363.
- Water + 4 Porphobilinogen -> Hydroxymethylbilane + 4 Ammonium in the cytosol. Hydroxymethylbilane Synthase (EC 2.5.1.61, 4.3.1.8), encoded by ERR1022338.contigs.RAST.CDS.1365.
- Hydroxymethylbilane -> Water + Uroporphyrinogen III in the cytosol. Uroporphyrinogen-Iii Synthase (EC 4.2.1.75), encoded by ERR1022338.contigs.RAST.CDS.1364.

Genes: ERR1022338.contigs.RAST.CDS.2808, ERR1022338.contigs.RAST.CDS.1362, ERR1022338.contigs.RAST.CDS.1365, ERR1022338.contigs.RAST.CDS.1363, ERR1022338.contigs.RAST.CDS.1364